# De Novo Triacylglycerol Biosynthesis TG(22:1(13Z)/18:2(9Z,12Z)/18:3(6Z,9Z,12Z)) (SMP0023612, PW024487)

Organism: Homo sapiens
Category: Metabolic

## Summary
A triglyceride (TG, triacylglycerol, TAG, or triacylglyceride) is an ester derived from glycerol and three fatty acids. Triglycerides are the main constituents of body fat in humans and other animals, as well as vegetable fat. They are also present in the blood to enable the bidirectional transference of adipose fat and blood glucose from the liver, and are a major component of human skin oils. (Wikipedia) De novo biosynthesis of triglycerides is also known as the phosphatidic acid pathway, and it is mainly associated with the liver and adipose tissue. All membrane-localized enzymes are coloured dark green in the image. First, dihydroxyacetone phosphate (or glycerone phosphate) from glycolysis is used by the cytosolic enzyme glycerol-3-phosphate dehydrogenase [NAD(+)] to synthesize sn-glycerol 3-phosphate. Second, the mitochondrial outer membrane enzyme glycerol-3-phosphate acyltransferase esterifies an acyl-group to the sn-1 position of sn-glycerol 3-phosphate to form 1-acyl-sn-glycerol 3-phosphate (lysophosphatidic acid or LPA). The next three steps are localized to the endoplasmic reticulum membrane. The enzyme 1-acyl-sn-glycerol-3-phosphate acyltransferase converts LPA into phosphatidic acid (1,2-diacyl-sn-glycerol 3-phosphate) by esterifying an acyl-group to the sn-2 position of the glycerol backbone. Next, magnesium-dependent phosphatidate phosphatase catalyzes the conversion of phosphatidic acid into diacylglycerol. Last, the enzyme diacylglycerol O-acyltransferase synthesizes triacylglycerol from diacylglycerol and a fatty acyl-CoA.

## Proteins
Glycerol-3-phosphate acyltransferase 1, mitochondrial (GPAM, Q9HCL2); Glycerol-3-phosphate dehydrogenase [NAD(+)], cytoplasmic (GPD1, P21695); 1-acyl-sn-glycerol-3-phosphate acyltransferase alpha (AGPAT1, Q99943); Diacylglycerol O-acyltransferase 1 (DGAT1, O75907); Phosphatidate phosphatase LPIN1 (LPIN1, Q14693)

## Metabolites
Coenzyme A; DG(22:1(13Z)/18:2(9Z,12Z)/0:0); Dihydroxyacetone phosphate; Erucoyl-CoA; Glycerol 3-phosphate; Hydrogen Ion; LPA(22:1(13Z)/0:0); Linoleoyl-CoA; NAD; NADH; PA(22:1(13Z)/18:2(9Z,12Z)); Phosphate; TG(22:1(13Z)/18:2(9Z,12Z)/18:3(6Z,9Z,12Z)); Water; gamma-Linolenoyl-CoA

## Reactions
1. NADH + Dihydroxyacetone phosphate + Hydrogen Ion => NAD + Glycerol 3-phosphate; enzyme: Glycerol-3-phosphate dehydrogenase [NAD(+)], cytoplasmic (GPD1)
2. Glycerol 3-phosphate + Erucoyl-CoA => Coenzyme A + LPA(22:1(13Z)/0:0); enzyme: Glycerol-3-phosphate acyltransferase 1, mitochondrial (GPAM)
3. Linoleoyl-CoA + LPA(22:1(13Z)/0:0) => Coenzyme A + PA(22:1(13Z)/18:2(9Z,12Z)); enzyme: 1-acyl-sn-glycerol-3-phosphate acyltransferase alpha (AGPAT1)
4. Water + PA(22:1(13Z)/18:2(9Z,12Z)) => DG(22:1(13Z)/18:2(9Z,12Z)/0:0) + Phosphate; enzyme: Phosphatidate phosphatase LPIN1 (LPIN1)
5. DG(22:1(13Z)/18:2(9Z,12Z)/0:0) + gamma-Linolenoyl-CoA => Coenzyme A + TG(22:1(13Z)/18:2(9Z,12Z)/18:3(6Z,9Z,12Z)); enzyme: Diacylglycerol O-acyltransferase 1 (DGAT1)

## Linked pathways
Glycolysis via Dihydroxyacetone phosphate

## References
PMID 18238778, PMID 21873652, PMID 16214399, PMID 8944226, PMID 24549054, PMID 7772607, PMID 14702039, PMID 17974005